One subsystem of NP_bin_8_pep (JianfengLiu1/Biohydrogen_GEMs_iMeta), a genome-scale metabolic model of an organism or community that the file does not name: 30 reactions and 12 genes.
The model file names no subsystems; reactions are grouped by the subsystem or pathway that their identifiers have in BiGG, VMH, KEGG or MetaCyc, so a group may be only a fragment of its pathway.

- D-Alanyl-D-alanine + H2O → 2 D-Alanine in the cytosol. D-alanine-D-alanine dipeptidase (EC 3.4.13.22), encoded by NP_bin_8_GM000791.
- L-alanine-D-glutamate ⇌ L-alanine-L-glutamate in the cytosol. L-alanyl-gamma-glutamate epimerase (EC 5.1.1.20), encoded by NP_bin_8_GM000845.
- L-alanine-L-glutamate + H2O → L-Alanine + L-Glutamate in the cytosol. L-alanyl-gamma-L-glutamate peptidase (EC 3.4.13.18), encoded by NP_bin_8_GM001088.
- H2O + Two disacharide linked murein units, pentapeptide crosslinked tetrapeptide (A2pm->D-ala) (middle of chain) → Two linked disacharide pentapeptide and tetrapeptide murein units (uncrosslinked, middle of chain) in the periplasm. Murein D,D-endopeptidase (murein5px4p) (periplasm), encoded by NP_bin_8_GM000755 or NP_bin_8_GM001165.
- H2O + Three disacharide linked murein units (tetrapeptide crosslinked tetrapeptide (A2pm->D-ala) & tetrapeptide corsslinked tetrapeptide (A2pm->D-ala)) (middle of chain) → Three disacharide linked murein units (tetrapeptide crosslinked tetrapeptide (A2pm->D-ala), one uncrosslinked tetrapaptide) (middle of chain) in the periplasm. Murein D,D-endopeptidase (murein4px4px4p) (periplasm), encoded by NP_bin_8_GM000755 or NP_bin_8_GM001165.
- Three disacharide linked murein units (tetrapeptide crosslinked tetrapeptide (A2pm->D-ala), one uncrosslinked tetrapaptide) (middle of chain) → N-Acetyl-D-glucosamine(anhydrous)N-Acetylmuramyl-tetrapeptide + Two disacharide linked murein units, tetrapeptide corsslinked tetrapeptide (A2pm->D-ala) (middle of chain) in the periplasm. Murein lytic transglycosylase (murein4px4p4p) (periplasm), encoded by NP_bin_8_GM000975.
- N-Acetyl-D-glucosamine(anhydrous)N-Acetylmuramyl-tetrapeptide + H2O → L-alanine-D-glutamate-meso-2,6-diaminoheptanedioate-D-alanine + N-Acetyl-D-glucosamine(anhydrous)N-Acetylmuramic acid in the periplasm. N-Acetyl-D-glucosamine(anhydrous)N-Acetylmuramyl-tetrapeptide amidase (periplasm), encoded by NP_bin_8_GM000464.
- N-Acetyl-D-glucosamine(anhydrous)N-Acetylmuramic acid [periplasm] + H+ [periplasm] → N-Acetyl-D-glucosamine(anhydrous)N-Acetylmuramic acid [cytosol] + H+ [cytosol]. GlcNAc-anhMurNAc transport in via proton symport (periplasm), encoded by NP_bin_8_GM000803.
- N-Acetyl-D-glucosamine(anhydrous)N-Acetylmuramic acid + H2O → N-Acetyl-D-glucosamine + 1,6-anhydrous-N-Acetylmuramate in the cytosol. N-Acetyl-D-glucosamine(anhydrous)N-Acetylmuramyl beta -1,4-N-acetylglucosaminidase, no gene assigned.
- N-Acetyl-D-glucosamine + ATP → N-Acetyl-D-glucosamine 6-phosphate + ADP + H+ in the cytosol. N-acetylglucosamine kinase (EC 2.7.1.59), no gene assigned.
- 1,6-anhydrous-N-Acetylmuramate + ATP + H2O → N-acetylmuramate 6-phosphate + ADP + H+ in the cytosol. 1,6-anhydrous-N-Acetylmuramate kinase, encoded by NP_bin_8_GM000771.
- N-Acetyl-D-glucosamine(anhydrous)N-Acetylmuramyl-tetrapeptide [periplasm] + H+ [periplasm] → N-Acetyl-D-glucosamine(anhydrous)N-Acetylmuramyl-tetrapeptide [cytosol] + H+ [cytosol]. GlcNAc-anhMurNAc tetrapeptide transport in via proton symport (periplasm), encoded by NP_bin_8_GM000803.
- N-Acetyl-D-glucosamine(anhydrous)N-Acetylmuramyl-tetrapeptide + H2O → L-alanine-D-glutamate-meso-2,6-diaminoheptanedioate-D-alanine + N-Acetyl-D-glucosamine(anhydrous)N-Acetylmuramic acid in the cytosol. N-Acetyl-D-glucosamine(anhydrous)N-Acetylmuramyl-tetrapeptide amidase, encoded by NP_bin_8_GM000464.
- L-alanine-D-glutamate-meso-2,6-diaminoheptanedioate-D-alanine + H2O → L-alanine-D-glutamate-meso-2,6-diaminoheptanedioate + D-Alanine in the cytosol. Tetrapeptide L,D-carboxypeptidase, encoded by NP_bin_8_GM000692.
- L-alanine-D-glutamate-meso-2,6-diaminoheptanedioate + ATP + UDP-N-acetylmuramate → ADP + H+ + Phosphate + UDP-N-acetylmuramoyl-L-alanyl-D-gamma-glutamyl-meso-2,6-diaminopimelate in the cytosol. UDP-N-acetylmuramate:L-alanyl-gamma-D-glutamyl-meso-diaminopimelate ligase, no gene assigned.
- N-Acetyl-D-glucosamine(anhydrous)N-Acetylmuramyl-tetrapeptide + H2O → D-Alanine + N-Acetyl-D-glucosamine(anhydrous)N-Acetylmuramyl-tripeptide in the cytosol. N-Acetyl-D-glucosamine(anhydrous)N-Acetylmuramyl-tetrapeptide L,D-carboxypeptidase, encoded by NP_bin_8_GM000692.
- N-Acetyl-D-glucosamine(anhydrous)N-Acetylmuramyl-tripeptide + H2O → L-alanine-D-glutamate-meso-2,6-diaminoheptanedioate + N-Acetyl-D-glucosamine(anhydrous)N-Acetylmuramic acid in the cytosol. N-Acetyl-D-glucosamine(anhydrous)N-Acetylmuramyl-tripeptide amidase, encoded by NP_bin_8_GM000464.
- N-Acetyl-D-glucosamine(anhydrous)N-Acetylmuramyl-tetrapeptide + H2O → N-Acetyl-D-glucosamine + 1,6-anhydrous-N-Acetylmuramyl-tetrapeptide in the cytosol. N-Acetyl-D-glucosamine(anhydrous)N-Acetylmuramyl-tetrapeptide beta -1,4-N-acetylglucosaminidase, no gene assigned.
- 1,6-anhydrous-N-Acetylmuramyl-tetrapeptide + H2O → L-alanine-D-glutamate-meso-2,6-diaminoheptanedioate-D-alanine + 1,6-anhydrous-N-Acetylmuramate in the cytosol. Anhydrous-N-Acetylmuramyl-tetrapeptide amidase, encoded by NP_bin_8_GM000464.
- 1,6-anhydrous-N-Acetylmuramyl-tetrapeptide + H2O → D-Alanine + 1,6-anhydrous-N-Acetylmuramyl-tripeptide in the cytosol. Anhydrous-N-Acetylmuramyl-tetrapeptide L,D-carboxypeptidase, encoded by NP_bin_8_GM000692.
- 1,6-anhydrous-N-Acetylmuramyl-tripeptide + H2O → L-alanine-D-glutamate-meso-2,6-diaminoheptanedioate + 1,6-anhydrous-N-Acetylmuramate in the cytosol. Anhydrous-N-Acetylmuramyl-tripeptide amidase, encoded by NP_bin_8_GM000464.
- H2O + Two disacharide linked murein units, tetrapeptide corsslinked tetrapeptide (A2pm->D-ala) (middle of chain) → Two linked disacharide tetrapeptide murein units (uncrosslinked, middle of chain) in the periplasm. Murein D,D-endopeptidase (murein4px4p) (periplasm), encoded by NP_bin_8_GM000755 or NP_bin_8_GM001165.
- Two linked disacharide tetrapeptide murein units (uncrosslinked, middle of chain) → 2 N-Acetyl-D-glucosamine(anhydrous)N-Acetylmuramyl-tetrapeptide in the periplasm. Murein lytic transglycosylase (murein4p4p) (periplasm), encoded by NP_bin_8_GM000975.
- H2O + Two disacharide linked murein units, tripeptide crosslinked tripeptide (A2pm->A2pm) (middle of chain) → Two linked disacharide tripeptide murein units (uncrosslinked, middle of chain) in the periplasm. Murein L,D-endopeptidase (murein3px3p) (periplasm), encoded by NP_bin_8_GM000328 or NP_bin_8_GM001256.
- Two linked disacharide tripeptide murein units (uncrosslinked, middle of chain) → 2 N-Acetyl-D-glucosamine(anhydrous)N-Acetylmuramyl-tripeptide in the periplasm. Murein lytic transglycosylase (murein3p3p) (periplasm), encoded by NP_bin_8_GM000975.
- N-Acetyl-D-glucosamine(anhydrous)N-Acetylmuramyl-tripeptide + H2O → L-alanine-D-glutamate-meso-2,6-diaminoheptanedioate + N-Acetyl-D-glucosamine(anhydrous)N-Acetylmuramic acid in the periplasm. N-Acetyl-D-glucosamine(anhydrous)N-Acetylmuramyl-tripeptide amidase (periplasm), encoded by NP_bin_8_GM000464.
- L-alanine-D-glutamate-meso-2,6-diaminoheptanedioate [periplasm] + ATP [cytosol] + H2O [cytosol] → L-alanine-D-glutamate-meso-2,6-diaminoheptanedioate [cytosol] + ADP [cytosol] + H+ [cytosol] + Phosphate [cytosol]. Tripeptide (LalaDgluMdap) transport via ABC system (periplasm), no gene assigned.
- N-Acetyl-D-glucosamine(anhydrous)N-Acetylmuramyl-tripeptide [periplasm] + H+ [periplasm] → N-Acetyl-D-glucosamine(anhydrous)N-Acetylmuramyl-tripeptide [cytosol] + H+ [cytosol]. GlcNAc-anhMurNAc tripeptide transport in via proton symport (periplasm), encoded by NP_bin_8_GM000803.
- H2O + Two disacharide linked murein units, pentapeptide corsslinked tripeptide (A2pm->A2pm) (middle of chain) → Two linked disacharide pentapeptide and tripeptide murein units (uncrosslinked, middle of chain) in the periplasm. Murein L,D-endopeptidase (murein5px3p) (periplasm), encoded by NP_bin_8_GM000328 or NP_bin_8_GM001256.
- Two linked disacharide tetrapeptide and tripeptide murein units (uncrosslinked, middle of chain) → N-Acetyl-D-glucosamine(anhydrous)N-Acetylmuramyl-tripeptide + N-Acetyl-D-glucosamine(anhydrous)N-Acetylmuramyl-tetrapeptide in the periplasm. Murein lytic transglycosylase (murein4p3p) (periplasm), encoded by NP_bin_8_GM000975.

Subsystem: Murein Recycling